A KEGG organism pathway
Organism: Shewanella aestuarii (Prokaryotes > Bacteria > other Gammaproteobacteria > Shewanella) (part 1 of 2)
Projected from a reference pathway through KEGG orthologs, so not all of it need apply to this organism.

Reaction sequence 1:
1. L-Glutamate => L-Glutamyl-tRNA(Glu). tRNA(Glu) + L-Glutamate + ATP <=> L-Glutamyl-tRNA(Glu) + Diphosphate + AMP (R05578, EC 6.1.1.17). Catalysed by glutamyl-tRNA synthetase: gltX (HBH39_05830).
2. L-Glutamyl-tRNA(Glu) => (S)-4-Amino-5-oxopentanoate. L-Glutamyl-tRNA(Glu) + NADPH + H+ <=> (S)-4-Amino-5-oxopentanoate + tRNA(Glu) + NADP+ (R04109, EC 1.2.1.70). Catalysed by glutamyl-tRNA reductase: hemA (HBH39_03715).
3. (S)-4-Amino-5-oxopentanoate => 5-Aminolevulinate. 5-Aminolevulinate <=> (S)-4-Amino-5-oxopentanoate (R02272, EC 5.4.3.8). Catalysed by glutamate-1-semialdehyde 2,1-aminomutase: hemL (HBH39_12900).
4. 5-Aminolevulinate => Porphobilinogen. 2 5-Aminolevulinate <=> Porphobilinogen + 2 H2O (R00036, EC 4.2.1.24). Catalysed by porphobilinogen synthase: hemB (HBH39_02160).
5. Porphobilinogen => Hydroxymethylbilane. 4 Porphobilinogen + H2O <=> Hydroxymethylbilane + 4 Ammonia (R00084, EC 2.5.1.61). Catalysed by hydroxymethylbilane synthase: hemC (HBH39_15780).
6. Hydroxymethylbilane => Uroporphyrinogen III. Hydroxymethylbilane <=> Uroporphyrinogen III + H2O (R03165, EC 4.2.1.75). Catalysed by uroporphyrinogen-III synthase: HBH39_15785.
7. Uroporphyrinogen III => Coproporphyrinogen III. Uroporphyrinogen III <=> Coproporphyrinogen III + 4 CO2 (R03197, EC 4.1.1.37). Catalysed by uroporphyrinogen decarboxylase: hemE (HBH39_02240).
8. Coproporphyrinogen III => Protoporphyrinogen IX. Coproporphyrinogen III + Oxygen <=> Protoporphyrinogen IX + 2 CO2 + 2 H2O (R03220, EC 1.3.3.3). Catalysed by coproporphyrinogen III oxidase: hemF (HBH39_00150). Alternatively: Coproporphyrinogen III + 2 S-Adenosyl-L-methionine <=> Protoporphyrinogen IX + 2 CO2 + 2 L-Methionine + 2 5'-Deoxyadenosine (R06895, EC 1.3.98.3). Catalysed by oxygen-independent coproporphyrinogen III oxidase: hemN (HBH39_00230).
9. Protoporphyrinogen IX => Protoporphyrin. Protoporphyrinogen IX + 3 Quinone <=> Protoporphyrin + 3 Hydroquinone (R09489, EC 1.3.5.3). Catalysed by menaquinone-dependent protoporphyrinogen oxidase: hemG (HBH39_00085), hemG (HBH39_00095), hemG (HBH39_03665).
10. Protoporphyrin => Heme. Protoporphyrin + Fe2+ <=> Heme + 2 H+ (R00310, EC 4.98.1.1). Catalysed by protoporphyrin/coproporphyrin ferrochelatase: HBH39_12250.

Reaction sequence 2:
1. Cob(II)yrinate a,c diamide => Adenosyl cobyrinate a,c diamide. 2 ATP + 2 Cob(II)yrinate a,c diamide + [Reduced NADPH---hemoprotein reductase] <=> 2 Triphosphate + 2 Adenosyl cobyrinate a,c diamide + [Oxidized NADPH---hemoprotein reductase] (R12184, EC 2.5.1.17). Catalysed by cob(I)alamin adenosyltransferase: cobO (HBH39_13670).
2. Adenosyl cobyrinate a,c diamide => Adenosyl cobyrinate hexaamide. Adenosyl cobyrinate a,c diamide + 4 L-Glutamine + 4 ATP + 4 H2O <=> Adenosyl cobyrinate hexaamide + 4 L-Glutamate + 4 Orthophosphate + 4 ADP (R05225, EC 6.3.5.10). Catalysed by adenosylcobyric acid synthase: HBH39_13675.
3. Adenosyl cobyrinate hexaamide => Adenosyl cobinamide. ATP + Adenosyl cobyrinate hexaamide + (R)-1-Aminopropan-2-ol <=> ADP + Orthophosphate + Adenosyl cobinamide (R07302, EC 6.3.1.10). Catalysed by adenosylcobinamide-phosphate synthase: HBH39_12825.
4. Adenosyl cobinamide => Adenosyl cobinamide phosphate. Adenosyl cobinamide + ATP <=> Adenosyl cobinamide phosphate + ADP (R05221, EC 2.7.1.156). Catalysed by adenosylcobinamide kinase / adenosylcobinamide-phosphate guanylyltransferase: cobU (HBH39_13680). Alternatively: Adenosyl cobinamide + GTP <=> Adenosyl cobinamide phosphate + GDP (R06558, EC 2.7.1.156). Catalysed by adenosylcobinamide kinase / adenosylcobinamide-phosphate guanylyltransferase: cobU.
* Alternative to steps 3-4: Adenosyl cobyrinate hexaamide => Adenosyl cobinamide phosphate. Adenosyl cobyrinate hexaamide + D-1-Aminopropan-2-ol O-phosphate + ATP <=> Adenosyl cobinamide phosphate + ADP + Orthophosphate (R06529, EC 6.3.1.10). Catalysed by adenosylcobinamide-phosphate synthase: HBH39_12825.
5. Adenosyl cobinamide phosphate => Adenosine-GDP-cobinamide. Adenosyl cobinamide phosphate + GTP <=> Adenosine-GDP-cobinamide + Diphosphate (R05222, EC 2.7.7.62). Catalysed by adenosylcobinamide kinase / adenosylcobinamide-phosphate guanylyltransferase: cobU.
6. New starting compound: Dimethylbenzimidazole => N1-(5-Phospho-alpha-D-ribosyl)-5,6-dimethylbenzimidazole. Nicotinate D-ribonucleotide + Dimethylbenzimidazole <=> Nicotinate + N1-(5-Phospho-alpha-D-ribosyl)-5,6-dimethylbenzimidazole + H+ (R04148, EC 2.4.2.21). Catalysed by nicotinate-nucleotide--dimethylbenzimidazole phosphoribosyltransferase: cobT (HBH39_13690).
7. N1-(5-Phospho-alpha-D-ribosyl)-5,6-dimethylbenzimidazole => alpha-Ribazole. N1-(5-Phospho-alpha-D-ribosyl)-5,6-dimethylbenzimidazole + H2O <=> alpha-Ribazole + Orthophosphate (R04594, EC 3.1.3.73). Catalysed by alpha-ribazole phosphatase: HBH39_13705.
8. Adenosine-GDP-cobinamide + alpha-Ribazole => Cobamide coenzyme. Cobamide coenzyme + GMP <=> Adenosine-GDP-cobinamide + alpha-Ribazole (R05223, EC 2.7.8.26). Catalysed by adenosylcobinamide-GDP ribazoletransferase: HBH39_13685.

Reaction sequence 3:
1. GTP => 2,5-Diamino-6-(5-phospho-D-ribosylamino)pyrimidin-4(3H)-one. GTP + 4 H2O <=> Formate + 2,5-Diamino-6-(5-phospho-D-ribosylamino)pyrimidin-4(3H)-one + 2 Orthophosphate (R00425, EC 3.5.4.25). Catalysed by GTP cyclohydrolase II: ribA (HBH39_06920); 3,4-dihydroxy 2-butanone 4-phosphate synthase / GTP cyclohydrolase II: ribB (HBH39_04325).
2. 2,5-Diamino-6-(5-phospho-D-ribosylamino)pyrimidin-4(3H)-one => 5-Amino-6-(5'-phosphoribosylamino)uracil. 2,5-Diamino-6-(5-phospho-D-ribosylamino)pyrimidin-4(3H)-one + H2O <=> 5-Amino-6-(5'-phosphoribosylamino)uracil + Ammonia (R03459, EC 3.5.4.26). Catalysed by diaminohydroxyphosphoribosylaminopyrimidine deaminase / 5-amino-6-(5-phosphoribosylamino)uracil reductase: ribD (HBH39_04315).
3. 5-Amino-6-(5'-phosphoribosylamino)uracil => 5-Amino-6-(5'-phospho-D-ribitylamino)uracil. 5-Amino-6-(5'-phospho-D-ribitylamino)uracil + NADP+ <=> 5-Amino-6-(5'-phosphoribosylamino)uracil + NADPH + H+ (R03458, EC 1.1.1.193). Catalysed by diaminohydroxyphosphoribosylaminopyrimidine deaminase / 5-amino-6-(5-phosphoribosylamino)uracil reductase: ribD.
4. 5-Amino-6-(5'-phospho-D-ribitylamino)uracil => 5-Amino-6-(1-D-ribitylamino)uracil. 5-Amino-6-(5'-phospho-D-ribitylamino)uracil + H2O <=> 5-Amino-6-(1-D-ribitylamino)uracil + Orthophosphate (R07280, EC 3.1.3.104). Catalysed by FMN hydrolase / 5-amino-6-(5-phospho-D-ribitylamino)uracil phosphatase: HBH39_15740.
5. New starting compound: D-Ribulose 5-phosphate => L-3,4-Dihydroxybutan-2-one 4-phosphate. D-Ribulose 5-phosphate <=> L-3,4-Dihydroxybutan-2-one 4-phosphate + Formate (R07281, EC 4.1.99.12). Catalysed by 3,4-dihydroxy 2-butanone 4-phosphate synthase / GTP cyclohydrolase II: ribB.
6. 5-Amino-6-(1-D-ribitylamino)uracil + L-3,4-Dihydroxybutan-2-one 4-phosphate => 6,7-Dimethyl-8-(D-ribityl)lumazine. 5-Amino-6-(1-D-ribitylamino)uracil + L-3,4-Dihydroxybutan-2-one 4-phosphate <=> 6,7-Dimethyl-8-(D-ribityl)lumazine + 2 H2O + Orthophosphate (R04457, EC 2.5.1.78). Catalysed by 6,7-dimethyl-8-ribityllumazine synthase: ribE (HBH39_04330).
7. 6,7-Dimethyl-8-(D-ribityl)lumazine => Riboflavin. 2 6,7-Dimethyl-8-(D-ribityl)lumazine <=> Riboflavin + 5-Amino-6-(1-D-ribitylamino)uracil (R00066, EC 2.5.1.9). Catalysed by riboflavin synthase: HBH39_04320, HBH39_07625.
8. Riboflavin => FMN. ATP + Riboflavin <=> ADP + FMN (R00549, EC 2.7.1.26). Catalysed by riboflavin kinase / FMN adenylyltransferase: ribF (HBH39_12510).
9. FMN => FAD. ATP + FMN <=> Diphosphate + FAD (R00161, EC 2.7.7.2). Catalysed by riboflavin kinase / FMN adenylyltransferase: ribF.

Reaction sequence 4:
1. Chorismate <=> 4-Hydroxybenzoate. 4-Hydroxybenzoate + Pyruvate <=> Chorismate (R01302, EC 4.1.3.40). Catalysed by chorismate lyase: HBH39_00250.
2. 4-Hydroxybenzoate + all-trans-Polyprenyl diphosphate => 4-Hydroxy-3-polyprenylbenzoate. all-trans-Polyprenyl diphosphate + 4-Hydroxybenzoate <=> 4-Hydroxy-3-polyprenylbenzoate + Diphosphate (R05000, EC 2.5.1.39). Catalysed by 4-hydroxybenzoate polyprenyltransferase: ubiA (HBH39_02395).
3. 4-Hydroxy-3-polyprenylbenzoate => 2-Polyprenylphenol. 2-Polyprenylphenol + CO2 <=> 4-Hydroxy-3-polyprenylbenzoate (R04985, EC 4.1.1.98). Catalysed by 4-hydroxy-3-polyprenylbenzoate decarboxylase: ubiD (HBH39_02415); flavin prenyltransferase: HBH39_03550.
4. 2-Polyprenylphenol => 2-Polyprenyl-6-hydroxyphenol. 2-Polyprenylphenol + NADPH + H+ + Oxygen <=> 2-Polyprenyl-6-hydroxyphenol + NADP+ + H2O (R08768, EC 1.14.13.240). Catalysed by 2-polyprenylphenol 6-hydroxylase: HBH39_15125.
5. 2-Polyprenyl-6-hydroxyphenol => 2-Polyprenyl-6-methoxyphenol. 2-Polyprenyl-6-hydroxyphenol + S-Adenosyl-L-methionine <=> 2-Polyprenyl-6-methoxyphenol + S-Adenosyl-L-homocysteine (R08769, EC 2.1.1.222). Catalysed by 2-polyprenyl-6-hydroxyphenyl methylase / 3-demethylubiquinone-9 3-methyltransferase: ubiG (HBH39_09125).
6. 2-Polyprenyl-6-methoxyphenol => 2-Methoxy-6-all-trans-polyprenyl-1,4-benzoquinol. 2-Polyprenyl-6-methoxyphenol + Oxygen <=> 2-Methoxy-6-all-trans-polyprenyl-1,4-benzoquinol + H2O (R12658, EC 1.14.13.-). Catalysed by 2-octaprenyl-6-methoxyphenol hydroxylase: ubiH (HBH39_15130).
7. 2-Methoxy-6-all-trans-polyprenyl-1,4-benzoquinol => 5-Methoxy-2-methyl-3-(all-trans-polyprenyl)benzene-1,4-diol. S-Adenosyl-L-methionine + 2-Methoxy-6-all-trans-polyprenyl-1,4-benzoquinol <=> S-Adenosyl-L-homocysteine + 5-Methoxy-2-methyl-3-(all-trans-polyprenyl)benzene-1,4-diol (R09737, EC 2.1.1.201). Catalysed by demethylmenaquinone methyltransferase / 2-methoxy-6-polyprenyl-1,4-benzoquinol methylase: ubiE (HBH39_02205).
8. 5-Methoxy-2-methyl-3-(all-trans-polyprenyl)benzene-1,4-diol => 3-Demethylubiquinol. 5-Methoxy-2-methyl-3-(all-trans-polyprenyl)benzene-1,4-diol + Reduced acceptor + Oxygen <=> 3-Demethylubiquinol + Acceptor + H2O (R12067, EC 1.14.99.60). Catalysed by 3-demethoxyubiquinol 3-hydroxylase: ubiF (HBH39_13960).
9. 3-Demethylubiquinol => Ubiquinol. S-Adenosyl-L-methionine + 3-Demethylubiquinol <=> S-Adenosyl-L-homocysteine + Ubiquinol (R12657, EC 2.1.1.64). Catalysed by 2-polyprenyl-6-hydroxyphenyl methylase / 3-demethylubiquinone-9 3-methyltransferase: ubiG.

Reaction sequence 5:
1. Chorismate <=> 4-Hydroxybenzoate. Reaction R01302 (HBH39_00250), as in step 1 of reaction sequence 4.
2. 4-Hydroxybenzoate + all-trans-Polyprenyl diphosphate => 4-Hydroxy-3-polyprenylbenzoate. Reaction R05000 (ubiA), as in step 2 of reaction sequence 4.
3. 4-Hydroxy-3-polyprenylbenzoate => 2-Polyprenylphenol. Reaction R04985 (ubiD, HBH39_03550), as in step 3 of reaction sequence 4.
4. 2-Polyprenylphenol => 2-Polyprenyl-6-hydroxyphenol. 2-Polyprenylphenol + Prephenate + Acceptor <=> 2-Polyprenyl-6-hydroxyphenol + Phenylpyruvate + CO2 + Reduced acceptor (R13439, EC 1.97.1.15). Catalysed by 2-(all-trans-polyprenyl)phenol 6-hydroxylase (prephenate) UbiU: HBH39_04255; 2-(all-trans-polyprenyl)phenol 6-hydroxylase (prephenate) UbiV: HBH39_04250.
5. 2-Polyprenyl-6-hydroxyphenol => 2-Polyprenyl-6-methoxyphenol. Reaction R08769 (ubiG), as in step 5 of reaction sequence 4.
6. 2-Polyprenyl-6-methoxyphenol => 2-Methoxy-6-all-trans-polyprenyl-1,4-benzoquinol. 2-Polyprenyl-6-methoxyphenol + Prephenate + Acceptor <=> 2-Methoxy-6-all-trans-polyprenyl-1,4-benzoquinol + Phenylpyruvate + CO2 + Reduced acceptor (R13440, EC 1.97.1.15). Catalysed by 2-(all-trans-polyprenyl)phenol 6-hydroxylase (prephenate) UbiU: HBH39_04255; 2-(all-trans-polyprenyl)phenol 6-hydroxylase (prephenate) UbiV: HBH39_04250.
7. 2-Methoxy-6-all-trans-polyprenyl-1,4-benzoquinol => 5-Methoxy-2-methyl-3-(all-trans-polyprenyl)benzene-1,4-diol. Reaction R09737 (ubiE), as in step 7 of reaction sequence 4.
8. 5-Methoxy-2-methyl-3-(all-trans-polyprenyl)benzene-1,4-diol => 3-Demethylubiquinol. 5-Methoxy-2-methyl-3-(all-trans-polyprenyl)benzene-1,4-diol + Prephenate + Acceptor <=> 3-Demethylubiquinol + Phenylpyruvate + CO2 + Reduced acceptor (R13441, EC 1.97.1.15). Catalysed by 2-(all-trans-polyprenyl)phenol 6-hydroxylase (prephenate) UbiU: HBH39_04255; 2-(all-trans-polyprenyl)phenol 6-hydroxylase (prephenate) UbiV: HBH39_04250.
9. 3-Demethylubiquinol => Ubiquinol. Reaction R12657 (ubiG), as in step 9 of reaction sequence 4.

Reaction sequence 6 (genes listed for only part of it):
1. GTP => Formamidopyrimidine nucleoside triphosphate. GTP + H2O <=> Formamidopyrimidine nucleoside triphosphate (R00428, EC 3.5.4.16). Catalysed by GTP cyclohydrolase IA: folE (HBH39_01160), folE (HBH39_03540).
2. Formamidopyrimidine nucleoside triphosphate => 2,5-Diaminopyrimidine nucleoside triphosphate. Formamidopyrimidine nucleoside triphosphate + H2O <=> 2,5-Diaminopyrimidine nucleoside triphosphate + Formate (R05046, EC 3.5.4.16). Catalysed by GTP cyclohydrolase IA: folE.
3. 2,5-Diaminopyrimidine nucleoside triphosphate <=> 2,5-Diamino-6-(5'-triphosphoryl-3',4'-trihydroxy-2'-oxopentyl)-amino-4-oxopyrimidine (R05048, EC 3.5.4.16). Catalysed by GTP cyclohydrolase IA: folE.
4. 2,5-Diamino-6-(5'-triphosphoryl-3',4'-trihydroxy-2'-oxopentyl)-amino-4-oxopyrimidine => 7,8-Dihydroneopterin 3'-triphosphate. 7,8-Dihydroneopterin 3'-triphosphate + H2O <=> 2,5-Diamino-6-(5'-triphosphoryl-3',4'-trihydroxy-2'-oxopentyl)-amino-4-oxopyrimidine (R04639, EC 3.5.4.16). Catalysed by GTP cyclohydrolase IA: folE.
5. 7,8-Dihydroneopterin 3'-triphosphate => Dihydroneopterin phosphate. Reaction R04638. No gene is listed for this step.
6. Dihydroneopterin phosphate => 7,8-Dihydroneopterin. Reaction R04621. No gene is listed for this step.
* Alternative to steps 5-6: 7,8-Dihydroneopterin 3'-triphosphate => 7,8-Dihydroneopterin. 7,8-Dihydroneopterin 3'-triphosphate + 3 H2O <=> 7,8-Dihydroneopterin + 3 Orthophosphate (R04620, EC 3.1.3.1). Catalysed by alkaline phosphatase: HBH39_02965.
7. 7,8-Dihydroneopterin => 6-(Hydroxymethyl)-7,8-dihydropterin. 7,8-Dihydroneopterin <=> Glycolaldehyde + 6-(Hydroxymethyl)-7,8-dihydropterin (R03504, EC 4.1.2.25). Catalysed by 7,8-dihydroneopterin aldolase/epimerase/oxygenase: folB (HBH39_12945).
8. 6-(Hydroxymethyl)-7,8-dihydropterin => 6-Hydroxymethyl-7,8-dihydropterin diphosphate. ATP + 6-(Hydroxymethyl)-7,8-dihydropterin <=> AMP + 6-Hydroxymethyl-7,8-dihydropterin diphosphate (R03503, EC 2.7.6.3). Catalysed by 2-amino-4-hydroxy-6-hydroxymethyldihydropteridine diphosphokinase: folK (HBH39_03265), folK (HBH39_12940).
9. From the product of step 7: 6-(Hydroxymethyl)-7,8-dihydropterin => Dihydropteroate. 6-(Hydroxymethyl)-7,8-dihydropterin + 4-Aminobenzoate <=> Dihydropteroate + H2O (R03066, EC 2.5.1.15). Catalysed by dihydropteroate synthase: folP (HBH39_04100).
10. From the product of step 8: 6-Hydroxymethyl-7,8-dihydropterin diphosphate => Dihydropteroate. 6-Hydroxymethyl-7,8-dihydropterin diphosphate + 4-Aminobenzoate <=> Diphosphate + Dihydropteroate (R03067, EC 2.5.1.15). Catalysed by dihydropteroate synthase: folP.
11. Dihydropteroate => Dihydrofolate. ATP + Dihydropteroate + L-Glutamate <=> ADP + Orthophosphate + Dihydrofolate (R02237, EC 6.3.2.12, 6.3.2.17). Catalysed by dihydrofolate synthase / folylpolyglutamate synthase: folC (HBH39_06335).
12. Dihydrofolate <=> Tetrahydrofolate. Tetrahydrofolate + NAD+ <=> Dihydrofolate + NADH + H+ (R00936, EC 1.5.1.3). Catalysed by dihydrofolate reductase: folA (HBH39_03885). Alternatively: Tetrahydrofolate + NADP+ <=> Dihydrofolate + NADPH + H+ (R00939, EC 1.5.1.3). Catalysed by dihydrofolate reductase: folA.

Reaction sequence 7:
1. D-Erythrose 4-phosphate <=> 4-Phospho-D-erythronate. D-Erythrose 4-phosphate + NAD+ + H2O <=> 4-Phospho-D-erythronate + NADH + H+ (R01825, EC 1.2.1.72). Catalysed by D-erythrose 4-phosphate dehydrogenase: epd (HBH39_14430).
2. 4-Phospho-D-erythronate <=> 2-Oxo-3-hydroxy-4-phosphobutanoate. 4-Phospho-D-erythronate + NAD+ <=> 2-Oxo-3-hydroxy-4-phosphobutanoate + NADH + H+ (R04210, EC 1.1.1.290). Catalysed by erythronate-4-phosphate dehydrogenase: pdxB (HBH39_06315).
3. 2-Oxo-3-hydroxy-4-phosphobutanoate <=> O-Phospho-4-hydroxy-L-threonine. O-Phospho-4-hydroxy-L-threonine + 2-Oxoglutarate <=> 2-Oxo-3-hydroxy-4-phosphobutanoate + L-Glutamate (R05085, EC 2.6.1.52). Catalysed by phosphoserine aminotransferase: serC (HBH39_09115).
4. O-Phospho-4-hydroxy-L-threonine => 2-Amino-3-oxo-4-phosphonooxybutyrate. O-Phospho-4-hydroxy-L-threonine + NAD+ <=> 2-Amino-3-oxo-4-phosphonooxybutyrate + NADH + H+ (R05681, EC 1.1.1.262). Catalysed by 4-hydroxythreonine-4-phosphate dehydrogenase: pdxA (HBH39_03915).
5. 2-Amino-3-oxo-4-phosphonooxybutyrate => 3-Amino-2-oxopropyl phosphate. 2-Amino-3-oxo-4-phosphonooxybutyrate <=> 3-Amino-2-oxopropyl phosphate + CO2 (R07406, EC 1.1.1.262). Catalysed by 4-hydroxythreonine-4-phosphate dehydrogenase: pdxA.
6. 3-Amino-2-oxopropyl phosphate => Pyridoxine phosphate. 3-Amino-2-oxopropyl phosphate + 1-Deoxy-D-xylulose 5-phosphate <=> Pyridoxine phosphate + Orthophosphate + 2 H2O (R05838, EC 2.6.99.2). Catalysed by pyridoxine 5-phosphate synthase: pdxJ (HBH39_12685).
7. Pyridoxine phosphate => Pyridoxal phosphate. Pyridoxine phosphate + Oxygen <=> Hydrogen peroxide + Pyridoxal phosphate (R00278, EC 1.4.3.5). Catalysed by pyridoxamine 5'-phosphate oxidase: pdxH (HBH39_07500).

Reaction sequence 8:
1. UMP <=> UDP. ATP + UMP <=> ADP + UDP (R00158, EC 2.7.4.22). Catalysed by uridylate kinase: pyrH (HBH39_11010).
2. UDP <=> UTP. ATP + UDP <=> ADP + UTP (R00156, EC 2.7.4.6). Catalysed by nucleoside-diphosphate kinase: ndk (HBH39_07010).
3. UTP => CTP. ATP + UTP + Ammonia <=> ADP + Orthophosphate + CTP (R00571, EC 6.3.4.2). Catalysed by CTP synthase: HBH39_04380. Alternatively: ATP + UTP + L-Glutamine + H2O <=> ADP + Orthophosphate + CTP + L-Glutamate (R00573, EC 6.3.4.2). Catalysed by CTP synthase: HBH39_04380.
4. CTP <=> CDP. ATP + CDP <=> ADP + CTP (R00570, EC 2.7.4.6). Catalysed by nucleoside-diphosphate kinase: ndk.

Reaction sequence 9:
1. L-Aspartate => Iminoaspartate. L-Aspartate + Oxygen <=> Iminoaspartate + Hydrogen peroxide (R00481, EC 1.4.3.16). Catalysed by L-aspartate oxidase: nadB (HBH39_12735).
2. Iminoaspartate => Quinolinate. Quinolinate + 2 H2O + Orthophosphate <=> Iminoaspartate + Glycerone phosphate (R04292, EC 2.5.1.72). Catalysed by quinolinate synthase: nadA (HBH39_08395).
3. Quinolinate => Nicotinate D-ribonucleotide. Nicotinate D-ribonucleotide + Diphosphate + CO2 <=> Quinolinate + 5-Phospho-alpha-D-ribose 1-diphosphate (R03348, EC 2.4.2.19). Catalysed by nicotinate-nucleotide pyrophosphorylase (carboxylating): nadC (HBH39_01550).
4. Nicotinate D-ribonucleotide => Deamino-NAD+. ATP + Nicotinate D-ribonucleotide <=> Diphosphate + Deamino-NAD+ (R03005, EC 2.7.7.18). Catalysed by nicotinate-nucleotide adenylyltransferase: nadD (HBH39_14025).
5. Deamino-NAD+ => NAD+. ATP + Deamino-NAD+ + Ammonia <=> AMP + Diphosphate + NAD+ (R00189, EC 6.3.1.5). Catalysed by NAD+ synthase: nadE (HBH39_10575).

Reaction sequence 10:
1. Pantothenate => D-4'-Phosphopantothenate. ATP + Pantothenate <=> ADP + D-4'-Phosphopantothenate (R03018, EC 2.7.1.33). Catalysed by type I pantothenate kinase: HBH39_00660.
2. D-4'-Phosphopantothenate => (R)-4'-Phosphopantothenoyl-L-cysteine. CTP + D-4'-Phosphopantothenate + L-Cysteine <=> CMP + Diphosphate + (R)-4'-Phosphopantothenoyl-L-cysteine (R04231, EC 6.3.2.5). Catalysed by phosphopantothenoylcysteine decarboxylase / phosphopantothenate---cysteine ligase: coaBC (HBH39_01180).
3. (R)-4'-Phosphopantothenoyl-L-cysteine => Pantetheine 4'-phosphate. (R)-4'-Phosphopantothenoyl-L-cysteine <=> Pantetheine 4'-phosphate + CO2 (R03269, EC 4.1.1.36). Catalysed by phosphopantothenoylcysteine decarboxylase / phosphopantothenate---cysteine ligase: coaBC.
4. Pantetheine 4'-phosphate => Dephospho-CoA. ATP + Pantetheine 4'-phosphate <=> Diphosphate + Dephospho-CoA (R03035, EC 2.7.7.3). Catalysed by pantetheine-phosphate adenylyltransferase: coaD (HBH39_16950).
5. Dephospho-CoA => CoA. ATP + Dephospho-CoA <=> ADP + CoA (R00130, EC 2.7.1.24). Catalysed by dephospho-CoA kinase: coaE (HBH39_01525).

Reaction sequence 11:
1. GTP => (8S)-3',8-Cyclo-7,8-dihydroguanosine 5'-triphosphate. GTP + S-Adenosyl-L-methionine + Reduced acceptor <=> (8S)-3',8-Cyclo-7,8-dihydroguanosine 5'-triphosphate + 5'-Deoxyadenosine + L-Methionine + Acceptor (R09394, EC 4.1.99.22). Catalysed by GTP 3',8-cyclase: moaA (HBH39_00390), moaA (HBH39_16930).
2. (8S)-3',8-Cyclo-7,8-dihydroguanosine 5'-triphosphate => Precursor Z. (8S)-3',8-Cyclo-7,8-dihydroguanosine 5'-triphosphate + H2O <=> Precursor Z + Diphosphate (R11372, EC 4.6.1.17). Catalysed by cyclic pyranopterin monophosphate synthase: moaC (HBH39_00395).
3. Precursor Z => Molybdopterin. Precursor Z + 2 Thiocarboxy-[sulfur-carrier protein] <=> Molybdopterin + 2 Sulfur-carrier protein (R09395, EC 2.8.1.12). Catalysed by molybdopterin synthase catalytic subunit: moaE (HBH39_00405).
4. Molybdopterin => Adenylated molybdopterin. ATP + Molybdopterin <=> Diphosphate + Adenylated molybdopterin (R09726, EC 2.7.7.75). Catalysed by molybdopterin adenylyltransferase: mog (HBH39_17175).
5. Adenylated molybdopterin => Molybdoenzyme molybdenum cofactor. Adenylated molybdopterin + Molybdate <=> Molybdoenzyme molybdenum cofactor + AMP + H2O (R09735, EC 2.10.1.1). Catalysed by molybdopterin molybdotransferase: HBH39_00470, HBH39_16925.

Reaction sequence 12:
1. IMP => N6-(1,2-Dicarboxyethyl)-AMP. GTP + IMP + L-Aspartate <=> GDP + Orthophosphate + N6-(1,2-Dicarboxyethyl)-AMP (R01135, EC 6.3.4.4). Catalysed by adenylosuccinate synthase: HBH39_02585.
2. N6-(1,2-Dicarboxyethyl)-AMP => AMP. N6-(1,2-Dicarboxyethyl)-AMP <=> Fumarate + AMP (R01083, EC 4.3.2.2). Catalysed by adenylosuccinate lyase: purB (HBH39_09980).
3. AMP => ADP. ATP + AMP <=> 2 ADP (R00127, EC 2.7.4.3). Catalysed by adenylate kinase: adk (HBH39_10590).

The pathway described above: Biosynthesis of cofactors - Shewanella aestuarii
KEGG pathway saes01240
Class: Pathway map
